A KEGG organism pathway
Organism: Virgibacillus pantothenticus (Prokaryotes > Bacteria > Bacilli > Virgibacillus) (part 2 of 7)
Projected from a reference pathway through KEGG orthologs, so not all of it need apply to this organism.

[Reaction sequence 8]
5. N-(5'-Phospho-D-1'-ribulosylformimino)-5-amino-1-(5''-phospho-D-ribosyl)-4-imidazolecarboxamide <=> D-erythro-1-(Imidazol-4-yl)glycerol 3-phosphate. N-(5'-Phospho-D-1'-ribulosylformimino)-5-amino-1-(5''-phospho-D-ribosyl)-4-imidazolecarboxamide + L-Glutamine <=> D-erythro-1-(Imidazol-4-yl)glycerol 3-phosphate + 1-(5'-Phosphoribosyl)-5-amino-4-imidazolecarboxamide + L-Glutamate (R04558, EC 4.3.2.10). Catalysed by imidazole glycerol-phosphate synthase subunit HisF: hisF (KBP50_15480); imidazole glycerol-phosphate synthase subunit HisH: hisH (KBP50_15470).
6. D-erythro-1-(Imidazol-4-yl)glycerol 3-phosphate <=> 3-(Imidazol-4-yl)-2-oxopropyl phosphate. D-erythro-1-(Imidazol-4-yl)glycerol 3-phosphate <=> 3-(Imidazol-4-yl)-2-oxopropyl phosphate + H2O (R03457, EC 4.2.1.19). Catalysed by imidazoleglycerol-phosphate dehydratase: hisB (KBP50_15465).
7. 3-(Imidazol-4-yl)-2-oxopropyl phosphate <=> L-Histidinol phosphate. L-Histidinol phosphate + 2-Oxoglutarate <=> 3-(Imidazol-4-yl)-2-oxopropyl phosphate + L-Glutamate (R03243, EC 2.6.1.9). Catalysed by histidinol-phosphate aminotransferase: hisC (KBP50_08665), KBP50_15490.
8. L-Histidinol phosphate <=> L-Histidinol. L-Histidinol phosphate + H2O <=> L-Histidinol + Orthophosphate (R03013, EC 3.1.3.15). Catalysed by histidinol-phosphatase (PHP family): KBP50_15445.
9. L-Histidinol <=> L-Histidinal. L-Histidinol + NAD+ <=> L-Histidinal + NADH + H+ (R03012, EC 1.1.1.23). Catalysed by histidinol dehydrogenase: hisD (KBP50_15460).
10. L-Histidinal <=> L-Histidine. L-Histidinal + H2O + NAD+ <=> L-Histidine + NADH + H+ (R01163, EC 1.1.1.23). Catalysed by histidinol dehydrogenase: hisD.

[Reaction sequence 9]
1. L-Aspartate <=> 4-Phospho-L-aspartate. ATP + L-Aspartate <=> ADP + 4-Phospho-L-aspartate (R00480, EC 2.7.2.4). Catalysed by aspartate kinase: KBP50_08195, dapG (KBP50_09510), KBP50_17655.
2. 4-Phospho-L-aspartate <=> L-Aspartate 4-semialdehyde. L-Aspartate 4-semialdehyde + Orthophosphate + NADP+ <=> 4-Phospho-L-aspartate + NADPH + H+ (R02291, EC 1.2.1.11). Catalysed by aspartate-semialdehyde dehydrogenase: asd (KBP50_09515).
3. L-Aspartate 4-semialdehyde <=> (2S,4S)-4-Hydroxy-2,3,4,5-tetrahydrodipicolinate. L-Aspartate 4-semialdehyde + Pyruvate <=> (2S,4S)-4-Hydroxy-2,3,4,5-tetrahydrodipicolinate + H2O (R10147, EC 4.3.3.7). Catalysed by 4-hydroxy-tetrahydrodipicolinate synthase: dapA (KBP50_05435), dapA (KBP50_09505), hpaI (KBP50_11265), dapA (KBP50_13450).
4. (2S,4S)-4-Hydroxy-2,3,4,5-tetrahydrodipicolinate <=> 2,3,4,5-Tetrahydrodipicolinate. 2,3,4,5-Tetrahydrodipicolinate + NAD+ + H2O <=> (2S,4S)-4-Hydroxy-2,3,4,5-tetrahydrodipicolinate + NADH + H+ (R04198, EC 1.17.1.8). Catalysed by 4-hydroxy-tetrahydrodipicolinate reductase: KBP50_08735. Alternatively: 2,3,4,5-Tetrahydrodipicolinate + NADP+ + H2O <=> (2S,4S)-4-Hydroxy-2,3,4,5-tetrahydrodipicolinate + NADPH + H+ (R04199, EC 1.17.1.8). Catalysed by 4-hydroxy-tetrahydrodipicolinate reductase: KBP50_08735.
5. 2,3,4,5-Tetrahydrodipicolinate <=> N-Acetyl-L-2-amino-6-oxopimelate. 2,3,4,5-Tetrahydrodipicolinate + Acetyl-CoA + H2O <=> N-Acetyl-L-2-amino-6-oxopimelate + CoA (R04364, EC 2.3.1.89). Catalysed by tetrahydrodipicolinate N-acetyltransferase: dapD (KBP50_10560).
6. N-Acetyl-L-2-amino-6-oxopimelate <=> N6-Acetyl-LL-2,6-diaminoheptanedioate. N6-Acetyl-LL-2,6-diaminoheptanedioate + 2-Oxoglutarate <=> N-Acetyl-L-2-amino-6-oxopimelate + L-Glutamate (R04467, EC 2.6.1.-). Catalysed by aminotransferase: KBP50_10605.
7. N6-Acetyl-LL-2,6-diaminoheptanedioate <=> LL-2,6-Diaminoheptanedioate. N6-Acetyl-LL-2,6-diaminoheptanedioate + H2O <=> Acetate + LL-2,6-Diaminoheptanedioate (R02733, EC 3.5.1.47). Catalysed by N-acetyldiaminopimelate deacetylase: KBP50_10555.
8. LL-2,6-Diaminoheptanedioate <=> meso-2,6-Diaminoheptanedioate (R02735, EC 5.1.1.7). Catalysed by diaminopimelate epimerase: KBP50_05580.
9. meso-2,6-Diaminoheptanedioate <=> L-Lysine. meso-2,6-Diaminoheptanedioate <=> L-Lysine + CO2 (R00451, EC 4.1.1.20). Catalysed by diaminopimelate decarboxylase: lysA (KBP50_08400).

[Reaction sequence 10 (genes listed for only part of it)]
1. L-Aspartate <=> 4-Phospho-L-aspartate. Reaction R00480 (KBP50_08195, dapG, KBP50_17655), as in step 1 of reaction sequence 9.
2. 4-Phospho-L-aspartate <=> L-Aspartate 4-semialdehyde. Reaction R02291 (asd), as in step 2 of reaction sequence 9.
3. L-Aspartate 4-semialdehyde <=> L-Homoserine. L-Homoserine + NAD+ <=> L-Aspartate 4-semialdehyde + NADH + H+ (R01773, EC 1.1.1.3). Catalysed by homoserine dehydrogenase: KBP50_16105. Alternatively: L-Homoserine + NADP+ <=> L-Aspartate 4-semialdehyde + NADPH + H+ (R01775, EC 1.1.1.3). Catalysed by homoserine dehydrogenase: KBP50_16105.
4. L-Homoserine <=> O-Succinyl-L-homoserine. Succinyl-CoA + L-Homoserine <=> CoA + O-Succinyl-L-homoserine (R01777, EC 2.3.1.46). Catalysed by homoserine O-succinyltransferase/O-acetyltransferase: metA (KBP50_21635).
5. O-Succinyl-L-homoserine <=> L-Cystathionine. O-Succinyl-L-homoserine + L-Cysteine <=> L-Cystathionine + Succinate (R03260, EC 2.5.1.48). Catalysed by cystathionine gamma-synthase: KBP50_17205.
6. From the product of step 3: L-Homoserine <=> O-Phospho-L-homoserine. ATP + L-Homoserine <=> ADP + O-Phospho-L-homoserine (R01771, EC 2.7.1.39). Catalysed by homoserine kinase: KBP50_16115.
7. O-Phospho-L-homoserine <=> L-Cystathionine. Reaction R13363. No gene is listed for this step.
8. L-Cystathionine <=> L-Homocysteine. L-Cystathionine + H2O <=> L-Homocysteine + Ammonia + Pyruvate (R01286, EC 4.4.1.13). Catalysed by cysteine-S-conjugate beta-lyase: KBP50_05650, KBP50_14890.
9. L-Homocysteine <=> L-Methionine. 5-Methyltetrahydrofolate + L-Homocysteine <=> Tetrahydrofolate + L-Methionine (R00946, EC 2.1.1.13). Catalysed by methionine synthase / methylenetetrahydrofolate reductase (NADH): KBP50_01595. Alternatively: 5-Methyltetrahydropteroyltri-L-glutamate + L-Homocysteine <=> Tetrahydropteroyltri-L-glutamate + L-Methionine (R04405, EC 2.1.1.14). Catalysed by 5-methyltetrahydropteroyltriglutamate--homocysteine methyltransferase: metE (KBP50_01600).

[Reaction sequence 11]
1. GTP <=> 2,5-Diamino-6-(5-phospho-D-ribosylamino)pyrimidin-4(3H)-one. GTP + 4 H2O <=> Formate + 2,5-Diamino-6-(5-phospho-D-ribosylamino)pyrimidin-4(3H)-one + 2 Orthophosphate (R00425, EC 3.5.4.25). Catalysed by GTP cyclohydrolase II: KBP50_16330.
2. 2,5-Diamino-6-(5-phospho-D-ribosylamino)pyrimidin-4(3H)-one <=> 5-Amino-6-(5'-phosphoribosylamino)uracil. 2,5-Diamino-6-(5-phospho-D-ribosylamino)pyrimidin-4(3H)-one + H2O <=> 5-Amino-6-(5'-phosphoribosylamino)uracil + Ammonia (R03459, EC 3.5.4.26). Catalysed by diaminohydroxyphosphoribosylaminopyrimidine deaminase / 5-amino-6-(5-phosphoribosylamino)uracil reductase: ribD (KBP50_16335).
3. 5-Amino-6-(5'-phosphoribosylamino)uracil <=> 5-Amino-6-(5'-phospho-D-ribitylamino)uracil. 5-Amino-6-(5'-phospho-D-ribitylamino)uracil + NADP+ <=> 5-Amino-6-(5'-phosphoribosylamino)uracil + NADPH + H+ (R03458, EC 1.1.1.193). Catalysed by diaminohydroxyphosphoribosylaminopyrimidine deaminase / 5-amino-6-(5-phosphoribosylamino)uracil reductase: ribD.
4. 5-Amino-6-(5'-phospho-D-ribitylamino)uracil <=> 5-Amino-6-(1-D-ribitylamino)uracil. 5-Amino-6-(5'-phospho-D-ribitylamino)uracil + H2O <=> 5-Amino-6-(1-D-ribitylamino)uracil + Orthophosphate (R07280, EC 3.1.3.104). Catalysed by 5-amino-6-(5-phospho-D-ribitylamino)uracil phosphatase: KBP50_05070.
5. New starting compound: D-Ribulose 5-phosphate <=> L-3,4-Dihydroxybutan-2-one 4-phosphate. D-Ribulose 5-phosphate <=> L-3,4-Dihydroxybutan-2-one 4-phosphate + Formate (R07281, EC 4.1.99.12). Catalysed by 3,4-dihydroxy 2-butanone 4-phosphate synthase: ribB (KBP50_16970).
6. 5-Amino-6-(1-D-ribitylamino)uracil + L-3,4-Dihydroxybutan-2-one 4-phosphate <=> 6,7-Dimethyl-8-(D-ribityl)lumazine. 5-Amino-6-(1-D-ribitylamino)uracil + L-3,4-Dihydroxybutan-2-one 4-phosphate <=> 6,7-Dimethyl-8-(D-ribityl)lumazine + 2 H2O + Orthophosphate (R04457, EC 2.5.1.78). Catalysed by 6,7-dimethyl-8-ribityllumazine synthase: KBP50_16965.
7. 6,7-Dimethyl-8-(D-ribityl)lumazine <=> Riboflavin. 2 6,7-Dimethyl-8-(D-ribityl)lumazine <=> Riboflavin + 5-Amino-6-(1-D-ribitylamino)uracil (R00066, EC 2.5.1.9). Catalysed by riboflavin synthase: KBP50_16975.
8. Riboflavin <=> FMN. ATP + Riboflavin <=> ADP + FMN (R00549, EC 2.7.1.26). Catalysed by riboflavin kinase / FMN adenylyltransferase: KBP50_09555.
9. FMN <=> FAD. ATP + FMN <=> Diphosphate + FAD (R00161, EC 2.7.7.2). Catalysed by riboflavin kinase / FMN adenylyltransferase: KBP50_09555.

[Reaction sequence 12]
1. Oxaloacetate <=> Phosphoenolpyruvate. ATP + Oxaloacetate <=> ADP + Phosphoenolpyruvate + CO2 (R00341, EC 4.1.1.49). Catalysed by phosphoenolpyruvate carboxykinase (ATP): pckA (KBP50_05815).
2. Phosphoenolpyruvate <=> 2-Phospho-D-glycerate. Reaction R00658 (eno), as in step 9 of reaction sequence 7.
3. 2-Phospho-D-glycerate <=> 3-Phospho-D-glycerate. Reaction R01518 (KBP50_11810), as in step 8 of reaction sequence 7.
4. 3-Phospho-D-glycerate <=> 3-Phospho-D-glyceroyl phosphate. Reaction R01512 (KBP50_11820), as in step 7 of reaction sequence 7.
5. 3-Phospho-D-glyceroyl phosphate <=> D-Glyceraldehyde 3-phosphate. Reaction R01061 (gap, KBP50_06315), as in step 6 of reaction sequence 7. Alternatively: Reaction R01063 (KBP50_06315), as in step 6 of reaction sequence 7.
6. D-Glyceraldehyde 3-phosphate <=> Glycerone phosphate. Reaction R01015 (KBP50_11815), as in step 5 of reaction sequence 7.
7. Glycerone phosphate + D-Glyceraldehyde 3-phosphate <=> D-Fructose 1,6-bisphosphate. Reaction R01068 (KBP50_21305, KBP50_19910, KBP50_21320), as in step 4 of reaction sequence 7.
8. D-Fructose 1,6-bisphosphate <=> D-Fructose 6-phosphate. D-Fructose 1,6-bisphosphate + H2O <=> D-Fructose 6-phosphate + Orthophosphate (R00762, EC 3.1.3.11). Catalysed by fructose-1,6-bisphosphatase II: glpX (KBP50_19895).

[Reaction sequence 13]
1. Chorismate <=> Isochorismate (R01717, EC 5.4.4.2). Catalysed by menaquinone-specific isochorismate synthase: KBP50_05730.
2. Isochorismate <=> 2-Succinyl-5-enolpyruvyl-6-hydroxy-3-cyclohexene-1-carboxylate. Isochorismate + 2-Oxoglutarate <=> 2-Succinyl-5-enolpyruvyl-6-hydroxy-3-cyclohexene-1-carboxylate + CO2 (R08165, EC 2.2.1.9). Catalysed by 2-succinyl-5-enolpyruvyl-6-hydroxy-3-cyclohexene-1-carboxylate synthase: menD (KBP50_05735).
3. 2-Succinyl-5-enolpyruvyl-6-hydroxy-3-cyclohexene-1-carboxylate <=> (1R,6R)-6-Hydroxy-2-succinylcyclohexa-2,4-diene-1-carboxylate. 2-Succinyl-5-enolpyruvyl-6-hydroxy-3-cyclohexene-1-carboxylate <=> (1R,6R)-6-Hydroxy-2-succinylcyclohexa-2,4-diene-1-carboxylate + Pyruvate (R08166, EC 4.2.99.20). Catalysed by 2-succinyl-6-hydroxy-2,4-cyclohexadiene-1-carboxylate synthase: menH (KBP50_05740).
4. (1R,6R)-6-Hydroxy-2-succinylcyclohexa-2,4-diene-1-carboxylate <=> 2-Succinylbenzoate. 2-Succinylbenzoate + H2O <=> (1R,6R)-6-Hydroxy-2-succinylcyclohexa-2,4-diene-1-carboxylate (R04031, EC 4.2.1.113). Catalysed by o-succinylbenzoate synthase: menC (KBP50_13330).
5. 2-Succinylbenzoate <=> 2-Succinylbenzoyl-CoA. ATP + 2-Succinylbenzoate + CoA <=> AMP + Diphosphate + 2-Succinylbenzoyl-CoA (R04030, EC 6.2.1.26). Catalysed by o-succinylbenzoate---CoA ligase: KBP50_05750.
6. 2-Succinylbenzoyl-CoA <=> 1,4-Dihydroxy-2-naphthoyl-CoA. 2-Succinylbenzoyl-CoA <=> 1,4-Dihydroxy-2-naphthoyl-CoA + H2O (R07263, EC 4.1.3.36). Catalysed by naphthoate synthase: menB (KBP50_05745).
7. 1,4-Dihydroxy-2-naphthoyl-CoA <=> 1,4-Dihydroxy-2-naphthoate. 1,4-Dihydroxy-2-naphthoyl-CoA + H2O <=> 1,4-Dihydroxy-2-naphthoate + CoA (R07262, EC 3.1.2.28). Catalysed by 1,4-dihydroxy-2-naphthoyl-CoA hydrolase: KBP50_05720.
8. 1,4-Dihydroxy-2-naphthoate + all-trans-Polyprenyl diphosphate <=> Demethylmenaquinol. all-trans-Polyprenyl diphosphate + 1,4-Dihydroxy-2-naphthoate <=> Demethylmenaquinol + Diphosphate + CO2 (R10757, EC 2.5.1.74). Catalysed by 1,4-dihydroxy-2-naphthoate polyprenyltransferase: KBP50_05725.
9. Demethylmenaquinol <=> Menaquinol. Demethylmenaquinol + S-Adenosyl-L-methionine <=> Menaquinol + S-Adenosyl-L-homocysteine (R09736, EC 2.1.1.163). Catalysed by demethylmenaquinone methyltransferase / 2-methoxy-6-polyprenyl-1,4-benzoquinol methylase: menG (KBP50_08630).

[Reaction sequence 14]
1. L-Glutamyl-tRNA(Glu) <=> (S)-4-Amino-5-oxopentanoate. L-Glutamyl-tRNA(Glu) + NADPH + H+ <=> (S)-4-Amino-5-oxopentanoate + tRNA(Glu) + NADP+ (R04109, EC 1.2.1.70). Catalysed by glutamyl-tRNA reductase: KBP50_07100.
2. (S)-4-Amino-5-oxopentanoate <=> 5-Aminolevulinate. 5-Aminolevulinate <=> (S)-4-Amino-5-oxopentanoate (R02272, EC 5.4.3.8). Catalysed by glutamate-1-semialdehyde 2,1-aminomutase: KBP50_03520, hemL (KBP50_07125).
3. 5-Aminolevulinate <=> Porphobilinogen. 2 5-Aminolevulinate <=> Porphobilinogen + 2 H2O (R00036, EC 4.2.1.24). Catalysed by porphobilinogen synthase: hemB (KBP50_07120).
4. Porphobilinogen <=> Hydroxymethylbilane. 4 Porphobilinogen + H2O <=> Hydroxymethylbilane + 4 Ammonia (R00084, EC 2.5.1.61). Catalysed by hydroxymethylbilane synthase: hemC (KBP50_07110).
5. Hydroxymethylbilane <=> Uroporphyrinogen III. Hydroxymethylbilane <=> Uroporphyrinogen III + H2O (R03165, EC 4.2.1.75). Catalysed by uroporphyrinogen-III synthase: KBP50_07115, KBP50_21695.
6. Uroporphyrinogen III <=> Coproporphyrinogen III. Uroporphyrinogen III <=> Coproporphyrinogen III + 4 CO2 (R03197, EC 4.1.1.37). Catalysed by uroporphyrinogen decarboxylase: hemE (KBP50_04920).
7. Coproporphyrinogen III <=> Coproporphyrin III. Coproporphyrinogen III + 3 Oxygen <=> Coproporphyrin III + 3 Hydrogen peroxide (R04178, EC 1.3.3.15). Catalysed by protoporphyrinogen/coproporphyrinogen III oxidase: hemY (KBP50_04930).
8. Coproporphyrin III <=> Fe-coproporphyrin III. Fe-coproporphyrin III + 2 H+ <=> Coproporphyrin III + Fe2+ (R11329, EC 4.99.1.9). Catalysed by protoporphyrin/coproporphyrin ferrochelatase: hemH (KBP50_04925), KBP50_20975.
9. Fe-coproporphyrin III <=> Heme. Fe-coproporphyrin III + 2 Hydrogen peroxide <=> Heme + 2 CO2 + 4 H2O (R11522, EC 1.3.98.5). Catalysed by hydrogen peroxide-dependent heme synthase: KBP50_20015.

[Reaction sequence 15]
1. ADP <=> dADP. dADP + Thioredoxin disulfide + H2O <=> Thioredoxin + ADP (R02017, EC 1.17.4.1). Catalysed by ribonucleoside-diphosphate reductase alpha chain: KBP50_20485; ribonucleoside-diphosphate reductase beta chain: KBP50_20475.
2. dADP <=> dATP. ATP + dADP <=> ADP + dATP (R01137, EC 2.7.4.6). Catalysed by nucleoside-diphosphate kinase: ndk (KBP50_08640).
3. New starting compound: GDP <=> dGDP. dGDP + Thioredoxin disulfide + H2O <=> GDP + Thioredoxin (R02019, EC 1.17.4.1). Catalysed by ribonucleoside-diphosphate reductase alpha chain: KBP50_20485; ribonucleoside-diphosphate reductase beta chain: KBP50_20475.
4. dGDP <=> dGTP. ATP + dGDP <=> ADP + dGTP (R01857, EC 2.7.4.6). Catalysed by nucleoside-diphosphate kinase: ndk.
5. New starting compound: CDP <=> dCDP. dCDP + Thioredoxin disulfide + H2O <=> Thioredoxin + CDP (R02024, EC 1.17.4.1). Catalysed by ribonucleoside-diphosphate reductase alpha chain: KBP50_20485; ribonucleoside-diphosphate reductase beta chain: KBP50_20475.
6. dCDP <=> dCTP. ATP + dCDP <=> ADP + dCTP (R02326, EC 2.7.4.6). Catalysed by nucleoside-diphosphate kinase: ndk.
7. New starting compound: UDP <=> dUDP. dUDP + Thioredoxin disulfide + H2O <=> Thioredoxin + UDP (R02018, EC 1.17.4.1). Catalysed by ribonucleoside-diphosphate reductase alpha chain: KBP50_20485; ribonucleoside-diphosphate reductase beta chain: KBP50_20475.
8. dUDP <=> dUTP. ATP + dUDP <=> ADP + dUTP (R02331, EC 2.7.4.6). Catalysed by nucleoside-diphosphate kinase: ndk.

[Reaction sequence 16]
1. L-Glutamyl-tRNA(Glu) <=> (S)-4-Amino-5-oxopentanoate. Reaction R04109 (KBP50_07100), as in step 1 of reaction sequence 14.
2. (S)-4-Amino-5-oxopentanoate <=> 5-Aminolevulinate. Reaction R02272 (KBP50_03520, hemL), as in step 2 of reaction sequence 14.
3. 5-Aminolevulinate <=> Porphobilinogen. Reaction R00036 (hemB), as in step 3 of reaction sequence 14.
4. Porphobilinogen <=> Hydroxymethylbilane. Reaction R00084 (hemC), as in step 4 of reaction sequence 14.
5. Hydroxymethylbilane <=> Uroporphyrinogen III. Reaction R03165 (KBP50_07115, KBP50_21695), as in step 5 of reaction sequence 14.
6. Uroporphyrinogen III <=> Precorrin 2. 2 S-Adenosyl-L-methionine + Uroporphyrinogen III <=> 2 S-Adenosyl-L-homocysteine + Precorrin 2 (R03194, EC 2.1.1.107). Catalysed by uroporphyrin-III C-methyltransferase: cobA (KBP50_21710).
7. Precorrin 2 <=> Sirohydrochlorin. Precorrin 2 + NAD+ <=> Sirohydrochlorin + NADH + H+ (R03947, EC 1.3.1.76). Catalysed by precorrin-2 dehydrogenase: KBP50_21700.
8. Sirohydrochlorin <=> Siroheme. Siroheme + 2 H+ <=> Fe2+ + Sirohydrochlorin (R02864, EC 4.99.1.4). Catalysed by sirohydrochlorin ferrochelatase: KBP50_21705.

[Reaction sequence 17]
1. Phosphoenolpyruvate + D-Erythrose 4-phosphate <=> 2-Dehydro-3-deoxy-D-arabino-heptonate 7-phosphate. Phosphoenolpyruvate + D-Erythrose 4-phosphate + H2O <=> 2-Dehydro-3-deoxy-D-arabino-heptonate 7-phosphate + Orthophosphate (R01826, EC 2.5.1.54). Catalysed by 3-deoxy-7-phosphoheptulonate synthase / chorismate mutase: KBP50_06005.
2. 2-Dehydro-3-deoxy-D-arabino-heptonate 7-phosphate <=> 3-Dehydroquinate. 2-Dehydro-3-deoxy-D-arabino-heptonate 7-phosphate <=> 3-Dehydroquinate + Orthophosphate (R03083, EC 4.2.3.4). Catalysed by 3-dehydroquinate synthase: aroB (KBP50_08655).
3. 3-Dehydroquinate <=> 3-Dehydroshikimate. 3-Dehydroquinate <=> 3-Dehydroshikimate + H2O (R03084, EC 4.2.1.10). Catalysed by 3-dehydroquinate dehydratase I: KBP50_11855.
4. 3-Dehydroshikimate <=> Shikimate. Shikimate + NADP+ <=> 3-Dehydroshikimate + NADPH + H+ (R02413, EC 1.1.1.25). Catalysed by shikimate dehydrogenase: aroE (KBP50_07580).
5. Shikimate <=> Shikimate 3-phosphate. ATP + Shikimate <=> ADP + Shikimate 3-phosphate (R02412, EC 2.7.1.71). Catalysed by shikimate kinase: KBP50_11860.
6. Shikimate 3-phosphate <=> 5-O-(1-Carboxyvinyl)-3-phosphoshikimate. Phosphoenolpyruvate + Shikimate 3-phosphate <=> Orthophosphate + 5-O-(1-Carboxyvinyl)-3-phosphoshikimate (R03460, EC 2.5.1.19). Catalysed by 3-phosphoshikimate 1-carboxyvinyltransferase: aroA (KBP50_08675).
7. 5-O-(1-Carboxyvinyl)-3-phosphoshikimate <=> Chorismate. 5-O-(1-Carboxyvinyl)-3-phosphoshikimate <=> Chorismate + Orthophosphate (R01714, EC 4.2.3.5). Catalysed by chorismate synthase: aroC (KBP50_08650).

[Reaction sequence 18]
1. D-Fructose 6-phosphate <=> D-Glucosamine 6-phosphate. L-Glutamine + D-Fructose 6-phosphate <=> L-Glutamate + D-Glucosamine 6-phosphate (R00768, EC 2.6.1.16). Catalysed by glutamine---fructose-6-phosphate transaminase (isomerizing): glmS (KBP50_01810), KBP50_17675.
2. D-Glucosamine 6-phosphate <=> alpha-D-Glucosamine 1-phosphate. alpha-D-Glucosamine 1-phosphate <=> D-Glucosamine 6-phosphate (R02060, EC 5.4.2.10). Catalysed by phosphoglucosamine mutase: KBP50_01745.
3. alpha-D-Glucosamine 1-phosphate <=> N-Acetyl-alpha-D-glucosamine 1-phosphate. Acetyl-CoA + alpha-D-Glucosamine 1-phosphate <=> CoA + N-Acetyl-alpha-D-glucosamine 1-phosphate (R05332, EC 2.3.1.157). Catalysed by bifunctional UDP-N-acetylglucosamine pyrophosphorylase / glucosamine-1-phosphate N-acetyltransferase: glmU (KBP50_00515).
4. N-Acetyl-alpha-D-glucosamine 1-phosphate <=> UDP-N-acetyl-alpha-D-glucosamine. UTP + N-Acetyl-alpha-D-glucosamine 1-phosphate <=> Diphosphate + UDP-N-acetyl-alpha-D-glucosamine (R00416, EC 2.7.7.23). Catalysed by bifunctional UDP-N-acetylglucosamine pyrophosphorylase / glucosamine-1-phosphate N-acetyltransferase: glmU.
5. UDP-N-acetyl-alpha-D-glucosamine <=> UDP-N-acetyl-3-(1-carboxyvinyl)-D-glucosamine. Phosphoenolpyruvate + UDP-N-acetyl-alpha-D-glucosamine <=> UDP-N-acetyl-3-(1-carboxyvinyl)-D-glucosamine + Orthophosphate (R00660, EC 2.5.1.7). Catalysed by UDP-N-acetylglucosamine 1-carboxyvinyltransferase: murA (KBP50_19750), KBP50_19900.
6. UDP-N-acetyl-3-(1-carboxyvinyl)-D-glucosamine <=> UDP-N-acetylmuramate. UDP-N-acetylmuramate + NAD+ <=> UDP-N-acetyl-3-(1-carboxyvinyl)-D-glucosamine + NADH + H+ (R03191, EC 1.3.1.98). Catalysed by UDP-N-acetylmuramate dehydrogenase: murB (KBP50_15435). Alternatively: UDP-N-acetylmuramate + NADP+ <=> UDP-N-acetyl-3-(1-carboxyvinyl)-D-glucosamine + NADPH + H+ (R03192, EC 1.3.1.98). Catalysed by UDP-N-acetylmuramate dehydrogenase: murB.

[Reaction sequence 19 (genes listed for only part of it)]
1. Oxaloacetate + Propanoyl-CoA <=> 2-Methylcitrate. 2-Methylcitrate + CoA <=> Propanoyl-CoA + Oxaloacetate + H2O (R00931, EC 2.3.3.5). Catalysed by 2-methylcitrate synthase: citZ.
2. 2-Methylcitrate <=> 2-Methyl-trans-aconitate. Reaction R11263. No gene is listed for this step.
3. 2-Methyl-trans-aconitate <=> (Z)-But-2-ene-1,2,3-tricarboxylate. Reaction R11264. No gene is listed for this step.
  Alternative to steps 2-3: 2-Methylcitrate <=> (Z)-But-2-ene-1,2,3-tricarboxylate. 2-Methylcitrate <=> (Z)-But-2-ene-1,2,3-tricarboxylate + H2O (R04424, EC 4.2.1.79). Catalysed by 2-methylcitrate dehydratase: KBP50_17140.
4. (Z)-But-2-ene-1,2,3-tricarboxylate <=> (2S,3R)-3-Hydroxybutane-1,2,3-tricarboxylate. (2S,3R)-3-Hydroxybutane-1,2,3-tricarboxylate <=> (Z)-But-2-ene-1,2,3-tricarboxylate + H2O (R04425, EC 4.2.1.99). Catalysed by aconitate hydratase A / 2-methylisocitrate dehydratase: acnA.
5. (2S,3R)-3-Hydroxybutane-1,2,3-tricarboxylate <=> Succinate. (2S,3R)-3-Hydroxybutane-1,2,3-tricarboxylate <=> Pyruvate + Succinate (R00409, EC 4.1.3.30). Catalysed by isocitrate/methylisocitrate lyase: aceA (KBP50_11650); methylisocitrate lyase: prpB (KBP50_17135).
6. Succinate <=> Fumarate. Reaction R02164 (sdhA, sdhB, KBP50_06520), as in step 8 of reaction sequence 3.
7. Fumarate <=> (S)-Malate. Reaction R01082 (fumC), as in step 9 of reaction sequence 3.
8. (S)-Malate <=> Oxaloacetate. Reaction R00342 (mdh), as in step 10 of reaction sequence 3.

[Reaction sequence 20]
1. Chorismate <=> Anthranilate. Chorismate + Ammonia <=> Anthranilate + Pyruvate + H2O (R00985, EC 4.1.3.27). Catalysed by anthranilate synthase component I: trpE (KBP50_15645); anthranilate synthase component II: KBP50_15650. Alternatively: Chorismate + L-Glutamine <=> Anthranilate + Pyruvate + L-Glutamate (R00986, EC 4.1.3.27). Catalysed by anthranilate synthase component I: trpE; anthranilate synthase component II: KBP50_15650.
2. Anthranilate <=> N-(5-Phospho-D-ribosyl)anthranilate. N-(5-Phospho-D-ribosyl)anthranilate + Diphosphate <=> Anthranilate + 5-Phospho-alpha-D-ribose 1-diphosphate (R01073, EC 2.4.2.18). Catalysed by anthranilate phosphoribosyltransferase: trpD (KBP50_15655).
3. N-(5-Phospho-D-ribosyl)anthranilate <=> 1-(2-Carboxyphenylamino)-1-deoxy-D-ribulose 5-phosphate (R03509, EC 5.3.1.24). Catalysed by phosphoribosylanthranilate isomerase: KBP50_15665.
4. 1-(2-Carboxyphenylamino)-1-deoxy-D-ribulose 5-phosphate <=> Indoleglycerol phosphate. 1-(2-Carboxyphenylamino)-1-deoxy-D-ribulose 5-phosphate <=> Indoleglycerol phosphate + CO2 + H2O (R03508, EC 4.1.1.48). Catalysed by indole-3-glycerol phosphate synthase: trpC (KBP50_15660).
5. Indoleglycerol phosphate <=> L-Tryptophan. L-Serine + Indoleglycerol phosphate <=> L-Tryptophan + D-Glyceraldehyde 3-phosphate + H2O (R02722, EC 4.2.1.20). Catalysed by tryptophan synthase alpha chain: KBP50_15675; tryptophan synthase beta chain: trpB (KBP50_15670).

[Reaction sequence 21]
1. Acetyl-CoA + Oxaloacetate <=> Citrate. Reaction R00351 (mmgD, citZ), as in step 1 of reaction sequence 3.
2. Citrate <=> cis-Aconitate. Reaction R01325 (acnA), as in step 2 of reaction sequence 3.
3. cis-Aconitate <=> Isocitrate. Reaction R01900 (acnA), as in step 2 of reaction sequence 3.
4. Isocitrate <=> Glyoxylate. Isocitrate <=> Succinate + Glyoxylate (R00479, EC 4.1.3.1). Catalysed by isocitrate/methylisocitrate lyase: aceA.
5. Acetyl-CoA + Glyoxylate <=> (S)-Malate. (S)-Malate + CoA <=> Acetyl-CoA + H2O + Glyoxylate (R00472, EC 2.3.3.9). Catalysed by malate synthase: KBP50_17185.
6. (S)-Malate <=> Oxaloacetate. Reaction R00342 (mdh), as in step 10 of reaction sequence 3.

[Reaction sequence 22]
1. UDP <=> dUDP. Reaction R02018 (KBP50_20485, KBP50_20475), as in step 7 of reaction sequence 15.
2. dUDP <=> dUTP. Reaction R02331 (ndk), as in step 8 of reaction sequence 15.
3. dUTP <=> dUMP. dUTP + H2O <=> dUMP + Diphosphate (R02100, EC 3.6.1.23). Catalysed by dUTP diphosphatase: dut (KBP50_06395).
4. dUMP <=> dTMP. dUMP + 5,10-Methylenetetrahydrofolate <=> Dihydrofolate + dTMP (R02101, EC 2.1.1.45). Catalysed by thymidylate synthase: KBP50_08905, KBP50_14780.
5. dTMP <=> dTDP. ATP + dTMP <=> ADP + dTDP (R02094, EC 2.7.4.9). Catalysed by dTMP kinase: KBP50_00410.
6. dTDP <=> dTTP. ATP + dTDP <=> ADP + dTTP (R02093, EC 2.7.4.6). Catalysed by nucleoside-diphosphate kinase: ndk.

[Reaction sequence 23]
1. IMP <=> Xanthosine 5'-phosphate. IMP + NAD+ + H2O <=> Xanthosine 5'-phosphate + NADH + H+ (R01130, EC 1.1.1.205). Catalysed by IMP dehydrogenase: guaB (KBP50_00050).
2. Xanthosine 5'-phosphate <=> GMP. ATP + Xanthosine 5'-phosphate + Ammonia <=> AMP + Diphosphate + GMP (R01230, EC 6.3.5.2). Catalysed by GMP synthase (glutamine-hydrolysing): guaA (KBP50_18300). Alternatively: ATP + Xanthosine 5'-phosphate + L-Glutamine + H2O <=> AMP + Diphosphate + GMP + L-Glutamate (R01231, EC 6.3.5.2). Catalysed by GMP synthase (glutamine-hydrolysing): guaA.
3. GMP <=> GDP. ATP + GMP <=> ADP + GDP (R00332, EC 2.7.4.8). Catalysed by guanylate kinase: gmk (KBP50_10055).
4. GDP <=> GTP. ATP + GDP <=> ADP + GTP (R00330, EC 2.7.4.6). Catalysed by nucleoside-diphosphate kinase: ndk.

[Reaction sequence 24]
1. UMP <=> UDP. ATP + UMP <=> ADP + UDP (R00158, EC 2.7.4.22). Catalysed by uridylate kinase: KBP50_09625.
2. UDP <=> UTP. ATP + UDP <=> ADP + UTP (R00156, EC 2.7.4.6). Catalysed by nucleoside-diphosphate kinase: ndk.
3. UTP <=> CTP. ATP + UTP + Ammonia <=> ADP + Orthophosphate + CTP (R00571, EC 6.3.4.2). Catalysed by CTP synthase: KBP50_19920. Alternatively: ATP + UTP + L-Glutamine + H2O <=> ADP + Orthophosphate + CTP + L-Glutamate (R00573, EC 6.3.4.2). Catalysed by CTP synthase: KBP50_19920.
4. CTP <=> CDP. ATP + CDP <=> ADP + CTP (R00570, EC 2.7.4.6). Catalysed by nucleoside-diphosphate kinase: ndk.

[Reaction sequence 25]
1. L-Aspartate <=> 4-Phospho-L-aspartate. Reaction R00480 (KBP50_08195, dapG, KBP50_17655), as in step 1 of reaction sequence 9.
2. 4-Phospho-L-aspartate <=> L-Aspartate 4-semialdehyde. Reaction R02291 (asd), as in step 2 of reaction sequence 9.
3. L-Aspartate 4-semialdehyde <=> L-2,4-Diaminobutanoate. L-Glutamate + L-Aspartate 4-semialdehyde <=> 2-Oxoglutarate + L-2,4-Diaminobutanoate (R06977, EC 2.6.1.76). Catalysed by diaminobutyrate-2-oxoglutarate transaminase: ectB (KBP50_11170).
4. L-2,4-Diaminobutanoate <=> N(gamma)-Acetyldiaminobutyrate. L-2,4-Diaminobutanoate + Acetyl-CoA <=> N(gamma)-Acetyldiaminobutyrate + CoA (R06978, EC 2.3.1.178). Catalysed by L-2,4-diaminobutyric acid acetyltransferase: ectA (KBP50_11175).
5. N(gamma)-Acetyldiaminobutyrate <=> Ectoine. N(gamma)-Acetyldiaminobutyrate <=> H2O + Ectoine (R06979, EC 4.2.1.108). Catalysed by L-ectoine synthase: KBP50_11165.

[Reaction sequence 26]
1. L-Aspartate <=> Iminoaspartate. L-Aspartate + Oxygen <=> Iminoaspartate + Hydrogen peroxide (R00481, EC 1.4.3.16). Catalysed by L-aspartate oxidase: nadB (KBP50_15960).
2. Iminoaspartate <=> Quinolinate. Quinolinate + 2 H2O + Orthophosphate <=> Iminoaspartate + Glycerone phosphate (R04292, EC 2.5.1.72). Catalysed by quinolinate synthase: nadA (KBP50_15970).
3. Quinolinate <=> Nicotinate D-ribonucleotide. Nicotinate D-ribonucleotide + Diphosphate + CO2 <=> Quinolinate + 5-Phospho-alpha-D-ribose 1-diphosphate (R03348, EC 2.4.2.19). Catalysed by nicotinate-nucleotide pyrophosphorylase (carboxylating): nadC (KBP50_15965).
4. Nicotinate D-ribonucleotide <=> Deamino-NAD+. ATP + Nicotinate D-ribonucleotide <=> Diphosphate + Deamino-NAD+ (R03005, EC 2.7.7.18). Catalysed by nicotinate-nucleotide adenylyltransferase: KBP50_07590.
5. Deamino-NAD+ <=> NAD+. ATP + Deamino-NAD+ + Ammonia <=> AMP + Diphosphate + NAD+ (R00189, EC 6.3.1.5). Catalysed by NAD+ synthase: nadE (KBP50_07255).

[Reaction sequence 27]
1. Pantothenate <=> D-4'-Phosphopantothenate. ATP + Pantothenate <=> ADP + D-4'-Phosphopantothenate (R03018, EC 2.7.1.33). Catalysed by type III pantothenate kinase: KBP50_00620.
2. D-4'-Phosphopantothenate <=> (R)-4'-Phosphopantothenoyl-L-cysteine. CTP + D-4'-Phosphopantothenate + L-Cysteine <=> CMP + Diphosphate + (R)-4'-Phosphopantothenoyl-L-cysteine (R04231, EC 6.3.2.5). Catalysed by phosphopantothenoylcysteine decarboxylase / phosphopantothenate---cysteine ligase: coaBC (KBP50_10045).
3. (R)-4'-Phosphopantothenoyl-L-cysteine <=> Pantetheine 4'-phosphate. (R)-4'-Phosphopantothenoyl-L-cysteine <=> Pantetheine 4'-phosphate + CO2 (R03269, EC 4.1.1.36). Catalysed by phosphopantothenoylcysteine decarboxylase / phosphopantothenate---cysteine ligase: coaBC.
4. Pantetheine 4'-phosphate <=> Dephospho-CoA. ATP + Pantetheine 4'-phosphate <=> Diphosphate + Dephospho-CoA (R03035, EC 2.7.7.3). Catalysed by pantetheine-phosphate adenylyltransferase: coaD (KBP50_10315).
5. Dephospho-CoA <=> CoA. ATP + Dephospho-CoA <=> ADP + CoA (R00130, EC 2.7.1.24). Catalysed by dephospho-CoA kinase: KBP50_06305.

[Reaction sequence 28]
1. GTP <=> (8S)-3',8-Cyclo-7,8-dihydroguanosine 5'-triphosphate. GTP + S-Adenosyl-L-methionine + Reduced acceptor <=> (8S)-3',8-Cyclo-7,8-dihydroguanosine 5'-triphosphate + 5'-Deoxyadenosine + L-Methionine + Acceptor (R09394, EC 4.1.99.22). Catalysed by GTP 3',8-cyclase: moaA (KBP50_02415), moaA (KBP50_02480).
2. (8S)-3',8-Cyclo-7,8-dihydroguanosine 5'-triphosphate <=> Precursor Z. (8S)-3',8-Cyclo-7,8-dihydroguanosine 5'-triphosphate + H2O <=> Precursor Z + Diphosphate (R11372, EC 4.6.1.17). Catalysed by cyclic pyranopterin monophosphate synthase: moaC (KBP50_02445).
3. Precursor Z <=> Molybdopterin. Precursor Z + 2 Thiocarboxy-[sulfur-carrier protein] <=> Molybdopterin + 2 Sulfur-carrier protein (R09395, EC 2.8.1.12). Catalysed by molybdopterin synthase catalytic subunit: KBP50_06945.
4. Molybdopterin <=> Adenylated molybdopterin. ATP + Molybdopterin <=> Diphosphate + Adenylated molybdopterin (R09726, EC 2.7.7.75). Catalysed by molybdopterin adenylyltransferase: KBP50_02430.
5. Adenylated molybdopterin <=> Molybdoenzyme molybdenum cofactor. Adenylated molybdopterin + Molybdate <=> Molybdoenzyme molybdenum cofactor + AMP + H2O (R09735, EC 2.10.1.1). Catalysed by molybdopterin molybdotransferase: KBP50_06935.

[Reaction sequence 29]
1. IMP <=> N6-(1,2-Dicarboxyethyl)-AMP. GTP + IMP + L-Aspartate <=> GDP + Orthophosphate + N6-(1,2-Dicarboxyethyl)-AMP (R01135, EC 6.3.4.4). Catalysed by adenylosuccinate synthase: KBP50_21795.
2. N6-(1,2-Dicarboxyethyl)-AMP <=> AMP. N6-(1,2-Dicarboxyethyl)-AMP <=> Fumarate + AMP (R01083, EC 4.3.2.2). Catalysed by adenylosuccinate lyase: purB, KBP50_20200.
3. AMP <=> ADP. ATP + AMP <=> 2 ADP (R00127, EC 2.7.4.3). Catalysed by adenylate kinase: KBP50_00995.
4. ADP <=> ATP. ATP + NDP <=> ADP + Nucleoside triphosphate (R00331, EC 2.7.4.6). Catalysed by nucleoside-diphosphate kinase: ndk.

[Reaction sequence 30]
1. Tetrahydrofolate <=> 5,10-Methylenetetrahydrofolate. 5,10-Methylenetetrahydrofolate + Glycine + H2O <=> Tetrahydrofolate + L-Serine (R00945, EC 2.1.2.1). Catalysed by glycine hydroxymethyltransferase: KBP50_19825.

This pathway is Metabolic pathways - Virgibacillus pantothenticus.
KEGG pathway vpt01100
